One subsystem of AGORA 1.03 Coprobacillus sp. 29_1, a genome-scale metabolic model of Coprobacillus sp. 29_1: 178 reactions and 21 genes (part 2 of 2).

reaction | equation | compartment | EC | gene rule | PMID
anteisoheptadecanoyl-CDPdiacylglycerol-serine O-phosphatidyltransferase | CDP-1,2-dianteisoheptadecanoylglycerol (14-methyl-hexadecanoyl, anteiso-C17) + L-serine -> CMP + H+ + Phosphatidylserine (14-methyl-hexadecanoyl, anteiso-C17) | cytosol | - | 469596.3.peg.2188 | -
anteisoheptadecanoyl-phosphatidylserine decarboxylase | H+ + Phosphatidylserine (14-methyl-hexadecanoyl, anteiso-C17) -> CO2 + Phosphatidylethanolamine (14-methyl-hexadecanoyl, anteiso-C17) | cytosol | - | 469596.3.peg.2189 | -
isotetradecanoyl-glycerol-3-phosphate O-acyltransferase | Glycerol 3-phosphate + H+ + fa1coa,Iso-C14:0 CoA Isotetradecanoyl-CoA -> 1-isotetradecanoyl-sn-glycerol 3-phosphate (12-methyl-tridecanoyl, iso-C14) + CoA | cytosol | - | 469596.3.peg.2597 and 469596.3.peg.2864 | -
isotetradecanoyl-1-acylglycerol-3-phosphate O-acyltransferase | 1-isotetradecanoyl-sn-glycerol 3-phosphate (12-methyl-tridecanoyl, iso-C14) + fa1coa,Iso-C14:0 CoA Isotetradecanoyl-CoA -> CoA + H+ + 1,2-diisotetradecanoyl-sn-glycerol 3-phosphate (12-methyl-tridecanoyl, iso-C14) | cytosol | - | 469596.3.peg.1741 | -
isotetradecanoyl-phosphatidate cytidylyltransferase | CTP + H+ + 1,2-diisotetradecanoyl-sn-glycerol 3-phosphate (12-methyl-tridecanoyl, iso-C14) -> CDP-1,2-diisotetradecanoylglycerol (12-methyl-tridecanoyl, iso-C14) + Diphosphate | cytosol | - | 469596.3.peg.2674 | -
isotetradecanoyl-CDPdiacylglycerolsn-glycerol-3-phosphate 3-phosphatidyltransferase | CDP-1,2-diisotetradecanoylglycerol (12-methyl-tridecanoyl, iso-C14) + Glycerol 3-phosphate -> CMP + H+ + Phosphatidylglycerophosphate (12-methyltridecanoyl, iso-C14) | cytosol | - | 469596.3.peg.1506 or 469596.3.peg.3066 | -
isotetradecanoyl-Phosphatidylglycerophosphate phosphohydrolase | H2O + Phosphatidylglycerophosphate (12-methyltridecanoyl, iso-C14) -> Phosphatidylglycerol (12-methyltridecanoyl, iso-C14) + phosphate | cytosol | - | 469596.3.peg.3617 | -
isotetradecanoyl-CDPdiacylglycerol-serine O-phosphatidyltransferase | CDP-1,2-diisotetradecanoylglycerol (12-methyl-tridecanoyl, iso-C14) + L-serine -> CMP + H+ + Phosphatidylserine (12-methyl-tridecanoyl, iso-C14) | cytosol | - | 469596.3.peg.2188 | -
isotetradecanoyl-phosphatidylserine decarboxylase | H+ + Phosphatidylserine (12-methyl-tridecanoyl, iso-C14) -> CO2 + Phosphatidylethanolamine (12-methyl-tridecanoyl, iso-C14) | cytosol | - | 469596.3.peg.2189 | -
isopentadecanoyl-glycerol-3-phosphate O-acyltransferase | Glycerol 3-phosphate + H+ + fa3coa,Iso-C15:0 CoA Isopentadecanoyl-CoA -> 1-isopentadecanoyl-sn-glycerol 3-phosphate (13-methyl-tetradecanoyl, iso-C15) + CoA | cytosol | - | 469596.3.peg.2597 and 469596.3.peg.2864 | -
isopentadecanoyl-1-acylglycerol-3-phosphate O-acyltransferase | 1-isopentadecanoyl-sn-glycerol 3-phosphate (13-methyl-tetradecanoyl, iso-C15) + fa3coa,Iso-C15:0 CoA Isopentadecanoyl-CoA -> CoA + H+ + 1,2-diisopentadecanoyl-sn-glycerol 3-phosphate (13-methyl-tetradecanoyl, iso-C15) | cytosol | - | 469596.3.peg.1741 | -
isopentadecanoyl-phosphatidate cytidylyltransferase | CTP + H+ + 1,2-diisopentadecanoyl-sn-glycerol 3-phosphate (13-methyl-tetradecanoyl, iso-C15) -> CDP-1,2-diisopentadecanoylglycerol (13-methyl-tetradecanoyl, iso-C15) + Diphosphate | cytosol | - | 469596.3.peg.2674 | -
isopentadecanoyl-CDPdiacylglycerolsn-glycerol-3-phosphate 3-phosphatidyltransferase | CDP-1,2-diisopentadecanoylglycerol (13-methyl-tetradecanoyl, iso-C15) + Glycerol 3-phosphate -> CMP + H+ + Phosphatidylglycerophosphate (13-methyltetradecanoyl, iso-C15) | cytosol | - | 469596.3.peg.1506 or 469596.3.peg.3066 | -
isopentadecanoyl-Phosphatidylglycerophosphate phosphohydrolase | H2O + Phosphatidylglycerophosphate (13-methyltetradecanoyl, iso-C15) -> Phosphatidylglycerol (13-methyltetradecanoyl, iso-C15) + phosphate | cytosol | - | 469596.3.peg.3617 | -
isopentadecanoyl-CDPdiacylglycerol-serine O-phosphatidyltransferase | CDP-1,2-diisopentadecanoylglycerol (13-methyl-tetradecanoyl, iso-C15) + L-serine -> CMP + H+ + Phosphatidylserine (13-methyl-tetradecanoyl, iso-C15) | cytosol | - | 469596.3.peg.2188 | -
isopentadecanoyl-phosphatidylserine decarboxylase | H+ + Phosphatidylserine (13-methyl-tetradecanoyl, iso-C15) -> CO2 + Phosphatidylethanolamine (13-methyl-tetradecanoyl, iso-C15) | cytosol | - | 469596.3.peg.2189 | -
isohexadecanoyl-glycerol-3-phosphate O-acyltransferase | Glycerol 3-phosphate + H+ + fa6coa,Iso-C16:0 CoA Isohexadecanoyl-CoA -> 1-isohexadecanoyl-sn-glycerol 3-phosphate (14-methyl-pentadecanoyl, iso-C16) + CoA | cytosol | - | 469596.3.peg.2597 and 469596.3.peg.2864 | -
isohexadecanoyl-1-acylglycerol-3-phosphate O-acyltransferase | 1-isohexadecanoyl-sn-glycerol 3-phosphate (14-methyl-pentadecanoyl, iso-C16) + fa6coa,Iso-C16:0 CoA Isohexadecanoyl-CoA -> CoA + H+ + 1,2-diisohexadecanoyl-sn-glycerol 3-phosphate (14-methyl-pentadecanoyl, iso-C16) | cytosol | - | 469596.3.peg.1741 | -
isohexadecanoyl-phosphatidate cytidylyltransferase | CTP + H+ + 1,2-diisohexadecanoyl-sn-glycerol 3-phosphate (14-methyl-pentadecanoyl, iso-C16) -> CDP-1,2-diisohexadecanoylglycerol (14-methyl-pentadecanoyl, iso-C16) + Diphosphate | cytosol | - | 469596.3.peg.2674 | -
isohexadecanoyl-CDPdiacylglycerolsn-glycerol-3-phosphate 3-phosphatidyltransferase | CDP-1,2-diisohexadecanoylglycerol (14-methyl-pentadecanoyl, iso-C16) + Glycerol 3-phosphate -> CMP + H+ + Phosphatidylglycerophosphate (14-methylpentadecanoyl, iso-C16) | cytosol | - | 469596.3.peg.1506 or 469596.3.peg.3066 | -
isohexadecanoyl-Phosphatidylglycerophosphate phosphohydrolase | H2O + Phosphatidylglycerophosphate (14-methylpentadecanoyl, iso-C16) -> Phosphatidylglycerol (14-methylpentadecanoyl, iso-C16) + phosphate | cytosol | - | 469596.3.peg.3617 | -
isohexadecanoyl-CDPdiacylglycerol-serine O-phosphatidyltransferase | CDP-1,2-diisohexadecanoylglycerol (14-methyl-pentadecanoyl, iso-C16) + L-serine -> CMP + H+ + Phosphatidylserine (14-methyl-pentadecanoyl, iso-C16) | cytosol | - | 469596.3.peg.2188 | -
isohexadecanoyl-phosphatidylserine decarboxylase | H+ + Phosphatidylserine (14-methyl-pentadecanoyl, iso-C16) -> CO2 + Phosphatidylethanolamine (14-methyl-pentadecanoyl, iso-C16) | cytosol | - | 469596.3.peg.2189 | -
isoheptadecanoyl-glycerol-3-phosphate O-acyltransferase | Glycerol 3-phosphate + fa11coa, Iso-C17:0 CoA Isoheptadecanoyl-CoA -> 1-isoheptadecanoyl-sn-glycerol 3-phosphate (15-methyl-hexadecanoyl, iso-C17) + CoA | cytosol | - | 469596.3.peg.2597 and 469596.3.peg.2864 | -
isoheptadecanoyl-1-acylglycerol-3-phosphate O-acyltransferase | 1-isoheptadecanoyl-sn-glycerol 3-phosphate (15-methyl-hexadecanoyl, iso-C17) + fa11coa, Iso-C17:0 CoA Isoheptadecanoyl-CoA -> CoA + 1,2-diisoheptadecanoyl-sn-glycerol 3-phosphate (15-methyl-hexadecanoyl, iso-C17) | cytosol | - | 469596.3.peg.1741 | -
isoheptadecanoyl-phosphatidate cytidylyltransferase | CTP + H+ + 1,2-diisoheptadecanoyl-sn-glycerol 3-phosphate (15-methyl-hexadecanoyl, iso-C17) -> CDP-1,2-diisoheptadecanoylglycerol (15-methyl-hexadecanoyl, iso-C17) + Diphosphate | cytosol | - | 469596.3.peg.2674 | -
isoheptadecanoyl-CDPdiacylglycerolsn-glycerol-3-phosphate 3-phosphatidyltransferase | CDP-1,2-diisoheptadecanoylglycerol (15-methyl-hexadecanoyl, iso-C17) + Glycerol 3-phosphate -> CMP + H+ + Phosphatidylglycerophosphate (15-methyl-hexadecanoyl, iso-C17) | cytosol | - | 469596.3.peg.1506 or 469596.3.peg.3066 | -
isoheptadecanoyl-Phosphatidylglycerophosphate phosphohydrolase | H2O + Phosphatidylglycerophosphate (15-methyl-hexadecanoyl, iso-C17) -> Phosphatidylglycerol (15-methyl-hexadecanoyl, iso-C17) + phosphate | cytosol | - | 469596.3.peg.3617 | -
isoheptadecanoyl-CDPdiacylglycerol-serine O-phosphatidyltransferase | CDP-1,2-diisoheptadecanoylglycerol (15-methyl-hexadecanoyl, iso-C17) + L-serine -> CMP + H+ + Phosphatidylserine (15-methyl-hexadecanoyl, iso-C17) | cytosol | - | 469596.3.peg.2188 | -
isoheptadecanoyl-phosphatidylserine decarboxylase | H+ + Phosphatidylserine (15-methyl-hexadecanoyl, iso-C17) -> CO2 + Phosphatidylethanolamine (15-methyl-hexadecanoyl, iso-C17) | cytosol | - | 469596.3.peg.2189 | -
Glycerol-3-Phosphate Dehydrogenase (NAD) | Glycerol 3-phosphate + NAD+ <-> Dihydroxyacetone phosphate + H+ + NADH | cytosol | 1.1.1.8, 1.1.1.94 | 469596.3.peg.1489 | -
glycerol-3-phosphate dehydrogenase (NADP) | Glycerol 3-phosphate + NADP+ <-> Dihydroxyacetone phosphate + H+ + NADPH | cytosol | 1.1.1.94 | 469596.3.peg.1489 | -
Phosphatidylserine syntase (n-C14:0) | CDP-1,2-ditetradecanoylglycerol + L-serine -> CMP + H+ + phosphatidylserine (ditetradecanoyl, n-C14:0) | cytosol | - | 469596.3.peg.2188 | -
Phosphatidylserine decarboxylase (n-C14:0) | H+ + phosphatidylserine (ditetradecanoyl, n-C14:0) -> CO2 + phosphatidylethanolamine (ditetradecanoyl, n-C14:0) | cytosol | - | 469596.3.peg.2189 | -
apolipoprotein N acyl transferase | Acetyl-CoA + H2O + 2,3,4,5-Tetrahydrodipicolinate <-> N Acetyl L 2 amino 6 oxopimelate + CoA | cytosol | - | 469596.3.peg.869 | -
diacylglycerol kinase (n-C12:0) | 1,2-Diacyl-sn-glycerol (didodecanoyl, n-C12:0) + ATP -> ADP + H+ + 1,2-didodecanoyl-sn-glycerol 3-phosphate | cytosol | - | 469596.3.peg.2567 | -
diacylglycerol kinase (n-C14:0) | 1,2-Diacyl-sn-glycerol (ditetradecanoyl, n-C14:0) + ATP -> ADP + H+ + 1,2-ditetradecanoyl-sn-glycerol 3-phosphate | cytosol | - | 469596.3.peg.2567 | -
diacylglycerol kinase (n-C14:1) | 1,2-Diacyl-sn-glycerol (ditetradec-7-enoyl, n-C14:1) + ATP -> ADP + H+ + 1,2-ditetradec-7-enoyl-sn-glycerol 3-phosphate | cytosol | - | 469596.3.peg.2567 | -
diacylglycerol kinase (n-C16:0) | 1,2-Diacyl-sn-glycerol (dihexadecanoyl, n-C16:0) + ATP -> ADP + H+ + 1,2-dihexadecanoyl-sn-glycerol 3-phosphate | cytosol | 2.7.1.107 | 469596.3.peg.2567 | -
diacylglycerol kinase (n-C16:1) | 1,2-Diacyl-sn-glycerol (dihexadec-9-enoyl, n-C16:1) + ATP -> ADP + H+ + 1,2-dihexadec-9-enoyl-sn-glycerol 3-phosphate | cytosol | - | 469596.3.peg.2567 | -
diacylglycerol kinase (n-C18:0) | 1,2-Diacyl-sn-glycerol (dioctadecanoyl, n-C18:0) + ATP -> ADP + H+ + 1,2-dioctadecanoyl-sn-glycerol 3-phosphate | cytosol | - | 469596.3.peg.2567 | -
diacylglycerol kinase (n-C18:1) | 1,2-Diacyl-sn-glycerol (dioctadec-11-enoyl, n-C18:1) + ATP -> ADP + H+ + 1,2-dioctadec-11-enoyl-sn-glycerol 3-phosphate | cytosol | - | 469596.3.peg.2567 | -
Glycerophosphodiester Phosphodiesterase (Glycerophosphocholine) | sn-Glycero-3-phosphocholine + H2O -> Choline + Glycerol 3-phosphate + H+ | cytosol | 3.1.4.2, 3.1.4.46 | 469596.3.peg.2961 or 469596.3.peg.484 | -
anteisoheptadecanoyl-Diacylglycerol kinase | 1,2-Dianteisoheptadecanoyl-sn-glycerol + ATP -> ADP + H+ + 1,2-dianteisoheptadecanoyl-sn-glycerol 3-phosphate (14-methyl-hexadecanoyl, anteiso-C17) | cytosol | - | 469596.3.peg.2567 | -
anteisopentadecanoyl-Diacylglycerol kinase | 1,2-Dianteisopentadecanoyl-sn-glycerol + ATP -> ADP + H+ + 1,2-dianteisopentadecanoyl-sn-glycerol 3-phosphate (12-methyl-tetradecanoyl, anteiso-C15) | cytosol | - | 469596.3.peg.2567 | -
isoheptadecanoyl-Diacylglycerol kinase | 1,2-Diisoheptadecanoyl-sn-glycerol + ATP -> ADP + H+ + 1,2-diisoheptadecanoyl-sn-glycerol 3-phosphate (15-methyl-hexadecanoyl, iso-C17) | cytosol | - | 469596.3.peg.2567 | -
isohexadecanoyl-Diacylglycerol kinase | 1,2-Diisohexadecanoyl-sn-glycerol + ATP -> ADP + H+ + 1,2-diisohexadecanoyl-sn-glycerol 3-phosphate (14-methyl-pentadecanoyl, iso-C16) | cytosol | - | 469596.3.peg.2567 | -
isopentadecanoyl-Diacylglycerol kinase | 1,2-Diisopentadecanoyl-sn-glycerol + ATP -> ADP + H+ + 1,2-diisopentadecanoyl-sn-glycerol 3-phosphate (13-methyl-tetradecanoyl, iso-C15) | cytosol | - | 469596.3.peg.2567 | -
isotetradecanoyl-Diacylglycerol kinase | 1,2-Diisotetradecanoyl-sn-glycerol + ATP -> ADP + H+ + 1,2-diisotetradecanoyl-sn-glycerol 3-phosphate (12-methyl-tridecanoyl, iso-C14) | cytosol | - | 469596.3.peg.2567 | -
Lysophospholipase L1 (2-acylglycerophosphoethanolamine, n-C12:0) | 1-Acyl-sn-glycero-3-phosphoethanolamine (n-C12:0) + H2O -> laurate + sn-Glycero-3-phosphoethanolamine + H+ | cytosol | - | 469596.3.peg.3501 or 469596.3.peg.878 | -
Glycerophosphodiester phosphodiesterase (Glycerophosphoethanolamine) | sn-Glycero-3-phosphoethanolamine + H2O -> Ethanolamine + Glycerol 3-phosphate + H+ | cytosol | 3.1.4.2, 3.1.4.46 | 469596.3.peg.2961 or 469596.3.peg.484 | -
Lysophospholipase L1 (2-acylglycerophosphoethanolamine, n-C14:0) | 1-Acyl-sn-glycero-3-phosphoethanolamine (n-C14:0) + H2O -> sn-Glycero-3-phosphoethanolamine + H+ + tetradecanoate (n-C14:0) | cytosol | - | 469596.3.peg.3501 or 469596.3.peg.878 | -
Lysophospholipase L1 (2-acylglycerophosphoethanolamine, n-C14:1) | 1-Acyl-sn-glycero-3-phosphoethanolamine (n-C14:1) + H2O -> sn-Glycero-3-phosphoethanolamine + H+ + tetradecenoate (n-C14:1) | cytosol | - | 469596.3.peg.3501 or 469596.3.peg.878 | -
Lysophospholipase L1 (2-acylglycerophosphoethanolamine, n-C16:0) | 1-Acyl-sn-glycero-3-phosphoethanolamine (n-C16:0) + H2O -> sn-Glycero-3-phosphoethanolamine + H+ + Hexadecanoate (n-C16:0) | cytosol | - | 469596.3.peg.3501 or 469596.3.peg.878 | -
Lysophospholipase L1 (2-acylglycerophosphoethanolamine, n-C16:1) | 1-Acyl-sn-glycero-3-phosphoethanolamine (n-C16:1) + H2O -> sn-Glycero-3-phosphoethanolamine + H+ + Hexadecenoate (n-C16:1) | cytosol | - | 469596.3.peg.3501 or 469596.3.peg.878 | -
Lysophospholipase L1 (2-acylglycerophosphoethanolamine, n-C18:0) | 1-Acyl-sn-glycero-3-phosphoethanolamine (n-C18:0) + H2O -> sn-Glycero-3-phosphoethanolamine + H+ + octadecanoate (n-C18:0) | cytosol | - | 469596.3.peg.3501 or 469596.3.peg.878 | -
Lysophospholipase L1 (2-acylglycerophosphoethanolamine, n-C18:1) | 1-Acyl-sn-glycero-3-phosphoethanolamine (n-C18:1) + H2O -> sn-Glycero-3-phosphoethanolamine + H+ + octadecenoate (n-C18:1) | cytosol | - | 469596.3.peg.3501 or 469596.3.peg.878 | -
Lysophospholipase L1 (2-acylglycerophosphoglycerol, n-C12:0) | 1-Acyl-sn-glycero-3-phosphoglycerol (n-C12:0) + H2O -> laurate + Glycerophosphoglycerol + H+ | cytosol | - | 469596.3.peg.3501 or 469596.3.peg.878 | -
Glycerophosphodiester phosphodiesterase (Glycerophosphoglycerol) | Glycerophosphoglycerol + H2O -> Glycerol 3-phosphate + Glycerol + H+ | cytosol | 3.1.4.46 | 469596.3.peg.2961 or 469596.3.peg.484 | -
Lysophospholipase L1 (2-acylglycerophosphoglycerol, n-C14:0) | 1-Acyl-sn-glycero-3-phosphoglycerol (n-C14:0) + H2O -> Glycerophosphoglycerol + H+ + tetradecanoate (n-C14:0) | cytosol | - | 469596.3.peg.3501 or 469596.3.peg.878 | -
Lysophospholipase L1 (2-acylglycerophosphoglycerol, n-C14:1) | 1-Acyl-sn-glycero-3-phosphoglycerol (n-C14:1) + H2O -> Glycerophosphoglycerol + H+ + tetradecenoate (n-C14:1) | cytosol | - | 469596.3.peg.3501 or 469596.3.peg.878 | -
Lysophospholipase L1 (2-acylglycerophosphoglycerol, n-C16:0) | 1-Acyl-sn-glycero-3-phosphoglycerol (n-C16:0) + H2O -> Glycerophosphoglycerol + H+ + Hexadecanoate (n-C16:0) | cytosol | - | 469596.3.peg.3501 or 469596.3.peg.878 | -
Lysophospholipase L1 (2-acylglycerophosphoglycerol, n-C16:1) | 1-Acyl-sn-glycero-3-phosphoglycerol (n-C16:1) + H2O -> Glycerophosphoglycerol + H+ + Hexadecenoate (n-C16:1) | cytosol | - | 469596.3.peg.3501 or 469596.3.peg.878 | -
Lysophospholipase L1 (2-acylglycerophosphoglycerol, n-C18:0) | 1-Acyl-sn-glycero-3-phosphoglycerol (n-C18:0) + H2O -> Glycerophosphoglycerol + H+ + octadecanoate (n-C18:0) | cytosol | - | 469596.3.peg.3501 or 469596.3.peg.878 | -
Lysophospholipase L1 (2-acylglycerophosphoglycerol, n-C18:1) | 1-Acyl-sn-glycero-3-phosphoglycerol (n-C18:1) + H2O -> Glycerophosphoglycerol + H+ + octadecenoate (n-C18:1) | cytosol | - | 469596.3.peg.3501 or 469596.3.peg.878 | -
Lysophospholipase L2 (2-acylglycerophosphotidate, n-C12:0) | 2-dodecanoyl-sn-glycerol 3-phosphate + H2O -> laurate + Glycerol 3-phosphate + 2 H+ | cytosol | 3.1.1.5 | 469596.3.peg.3501 or 469596.3.peg.878 | -
Lysophospholipase L2 (2-acylglycerophosphotidate, n-C14:0) | 2-tetradecanoyl-sn-glycerol 3-phosphate + H2O -> Glycerol 3-phosphate + 2 H+ + tetradecanoate (n-C14:0) | cytosol | 3.1.1.5 | 469596.3.peg.3501 or 469596.3.peg.878 | -
Lysophospholipase L2 (2-acylglycerophosphotidate, n-C14:1) | 2-tetradec-7-enoyl-sn-glycerol 3-phosphate + H2O -> Glycerol 3-phosphate + 2 H+ + tetradecenoate (n-C14:1) | cytosol | 3.1.1.5 | 469596.3.peg.3501 or 469596.3.peg.878 | -
Lysophospholipase L2 (2-acylglycerophosphotidate, n-C16:0) | 2-hexadecanoyl-sn-glycerol 3-phosphate + H2O -> Glycerol 3-phosphate + 2 H+ + Hexadecanoate (n-C16:0) | cytosol | 3.1.1.5 | 469596.3.peg.3501 or 469596.3.peg.878 | -
Lysophospholipase L2 (2-acylglycerophosphotidate, n-C16:1) | 2-hexadec-9-enoyl-sn-glycerol 3-phosphate + H2O -> Glycerol 3-phosphate + 2 H+ + Hexadecenoate (n-C16:1) | cytosol | - | 469596.3.peg.3501 or 469596.3.peg.878 | -
Lysophospholipase L2 (2-acylglycerophosphotidate, n-C18:0) | 2-octadecanoyl-sn-glycerol 3-phosphate + H2O -> Glycerol 3-phosphate + 2 H+ + octadecanoate (n-C18:0) | cytosol | 3.1.1.5 | 469596.3.peg.3501 or 469596.3.peg.878 | -
Lysophospholipase L2 (2-acylglycerophosphotidate, n-C18:1) | 2-octadec-11-enoyl-sn-glycerol 3-phosphate + H2O -> Glycerol 3-phosphate + 2 H+ + octadecenoate (n-C18:1) | cytosol | - | 469596.3.peg.3501 or 469596.3.peg.878 | -
Lysophospholipase L2 (2-acylglycerophosphoethanolamine, n-C12:0) | 2-Acyl-sn-glycero-3-phosphoethanolamine (n-C12:0) + H2O -> laurate + sn-Glycero-3-phosphoethanolamine + H+ | cytosol | - | 469596.3.peg.3501 or 469596.3.peg.878 | -
Lysophospholipase L2 (2-acylglycerophosphoethanolamine, n-C14:0) | 2-Acyl-sn-glycero-3-phosphoethanolamine (n-C14:0) + H2O -> sn-Glycero-3-phosphoethanolamine + H+ + tetradecanoate (n-C14:0) | cytosol | - | 469596.3.peg.3501 or 469596.3.peg.878 | -
Lysophospholipase L2 (2-acylglycerophosphoethanolamine, n-C14:1) | 2-Acyl-sn-glycero-3-phosphoethanolamine (n-C14:1) + H2O -> sn-Glycero-3-phosphoethanolamine + H+ + tetradecenoate (n-C14:1) | cytosol | - | 469596.3.peg.3501 or 469596.3.peg.878 | -
Lysophospholipase L2 (2-acylglycerophosphoethanolamine, n-C16:0) | 2-Acyl-sn-glycero-3-phosphoethanolamine (n-C16:0) + H2O -> sn-Glycero-3-phosphoethanolamine + H+ + Hexadecanoate (n-C16:0) | cytosol | 3.1.1.5 | 469596.3.peg.3501 or 469596.3.peg.878 | -
Lysophospholipase L2 (2-acylglycerophosphoethanolamine, n-C16:1) | 2-Acyl-sn-glycero-3-phosphoethanolamine (n-C16:1) + H2O -> sn-Glycero-3-phosphoethanolamine + H+ + Hexadecenoate (n-C16:1) | cytosol | - | 469596.3.peg.3501 or 469596.3.peg.878 | -
Lysophospholipase L2 (2-acylglycerophosphoethanolamine, n-C18:0) | 2-Acyl-sn-glycero-3-phosphoethanolamine (n-C18:0) + H2O -> sn-Glycero-3-phosphoethanolamine + H+ + octadecanoate (n-C18:0) | cytosol | 3.1.1.5 | 469596.3.peg.3501 or 469596.3.peg.878 | -
Lysophospholipase L2 (2-acylglycerophosphoethanolamine, n-C18:1) | 2-Acyl-sn-glycero-3-phosphoethanolamine (n-C18:1) + H2O -> sn-Glycero-3-phosphoethanolamine + H+ + octadecenoate (n-C18:1) | cytosol | - | 469596.3.peg.3501 or 469596.3.peg.878 | -
Lysophospholipase L2 (2-acylglycerophosphoglycerol, n-C12:0) | 2-Acyl-sn-glycero-3-phosphoglycerol (n-C12:0) + H2O -> laurate + Glycerophosphoglycerol + H+ | cytosol | - | 469596.3.peg.3501 or 469596.3.peg.878 | -
Lysophospholipase L2 (2-acylglycerophosphoglycerol, n-C14:0) | 2-Acyl-sn-glycero-3-phosphoglycerol (n-C14:0) + H2O -> Glycerophosphoglycerol + H+ + tetradecanoate (n-C14:0) | cytosol | - | 469596.3.peg.3501 or 469596.3.peg.878 | -
Lysophospholipase L2 (2-acylglycerophosphoglycerol, n-C14:1) | 2-Acyl-sn-glycero-3-phosphoglycerol (n-C14:1) + H2O -> Glycerophosphoglycerol + H+ + tetradecenoate (n-C14:1) | cytosol | - | 469596.3.peg.3501 or 469596.3.peg.878 | -
Lysophospholipase L2 (2-acylglycerophosphoglycerol, n-C16:0) | 2-Acyl-sn-glycero-3-phosphoglycerol (n-C16:0) + H2O -> Glycerophosphoglycerol + H+ + Hexadecanoate (n-C16:0) | cytosol | - | 469596.3.peg.3501 or 469596.3.peg.878 | -
Lysophospholipase L2 (2-acylglycerophosphoglycerol, n-C16:1) | 2-Acyl-sn-glycero-3-phosphoglycerol (n-C16:1) + H2O -> Glycerophosphoglycerol + H+ + Hexadecenoate (n-C16:1) | cytosol | - | 469596.3.peg.3501 or 469596.3.peg.878 | -
Lysophospholipase L2 (2-acylglycerophosphoglycerol, n-C18:0) | 2-Acyl-sn-glycero-3-phosphoglycerol (n-C18:0) + H2O -> Glycerophosphoglycerol + H+ + octadecanoate (n-C18:0) | cytosol | - | 469596.3.peg.3501 or 469596.3.peg.878 | -
Lysophospholipase L2 (2-acylglycerophosphoglycerol, n-C18:1) | 2-Acyl-sn-glycero-3-phosphoglycerol (n-C18:1) + H2O -> Glycerophosphoglycerol + H+ + octadecenoate (n-C18:1) | cytosol | - | 469596.3.peg.3501 or 469596.3.peg.878 | -

Subsystem: Glycerophospholipid metabolism